SRR9205629.asm1 (Gibbons-Lab/2021_microbiome_course_data): Glycerophospholipid metabolism
Organism: an organism or community that the file does not name
99 reactions and 12 genes.
The model file names no subsystems; reactions are grouped by the subsystem or pathway that their identifiers have in BiGG, VMH, KEGG or MetaCyc, so a group may be only a fragment of its pathway.

1. 2-acyl-glycerophospho-ethanolamine acyltransferase (n-C14:0) (2AGPEAT140)
   2-Acyl-sn-glycero-3-phosphoethanolamine (n-C14:0) + ATP + Tetradecanoate (n-C14:0) -> AMP + Phosphatidylethanolamine (ditetradecanoyl, n-C14:0) + Diphosphate  (cytosol)
   Genes: k141_59_18

2. 2-acyl-glycerophospho-ethanolamine acyltransferase (n-C16:0) (2AGPEAT160), EC 2.3.1.40
   2-Acyl-sn-glycero-3-phosphoethanolamine (n-C16:0) + ATP + Hexadecanoate (n-C16:0) -> AMP + Phosphatidylethanolamine (dihexadecanoyl, n-C16:0) + Diphosphate  (cytosol)
   Genes: k141_59_18

3. 2-acyl-glycerophospho-ethanolamine acyltransferase (n-C18:0) (2AGPEAT180), EC 2.3.1.40
   2-Acyl-sn-glycero-3-phosphoethanolamine (n-C18:0) + ATP + Octadecanoate (n-C18:0) -> AMP + Phosphatidylethanolamine (dioctadecanoyl, n-C18:0) + Diphosphate  (cytosol)
   Genes: k141_59_18

4. 2-acyl-glycerophospho-ethanolamine acyltransferase (n-C18:1) (2AGPEAT181)
   2-Acyl-sn-glycero-3-phosphoethanolamine (n-C18:1) + ATP + Octadecenoate (n-C18:1) -> AMP + Phosphatidylethanolamine (dioctadec-11-enoyl, n-C18:1) + Diphosphate  (cytosol)
   Genes: k141_59_18

5. 2-acyl-glycerophospho-glycerol acyltransferase (n-C12:0) (2AGPGAT120)
   2-Acyl-sn-glycero-3-phosphoglycerol (n-C12:0) + ATP + Dodecanoate (n-C12:0) -> AMP + Phosphatidylglycerol (didodecanoyl, n-C12:0) + Diphosphate  (cytosol)
   Genes: k141_59_18

6. 2-acyl-glycerophospho-glycerol acyltransferase (n-C18:1) (2AGPGAT181)
   2-Acyl-sn-glycero-3-phosphoglycerol (n-C18:1) + ATP + Octadecenoate (n-C18:1) -> AMP + Phosphatidylglycerol (dioctadec-11-enoyl, n-C18:1) + Diphosphate  (cytosol)
   Genes: k141_59_18

7. Acyl-(acyl carrier protein):phosphate acyltransferase (C12:0) (ACPPAT120)
   Dodecanoyl-ACP (n-C12:0ACP) + H+ + Phosphate -> Acyl carrier protein + Dodecanoly-phosphate (n-C12:0)  (cytosol)
   Genes: k141_4_57

8. Acyl-phosphate:glycerol-3-phosphate acyltransferase (C12:0) (APG3PAT120)
   Dodecanoly-phosphate (n-C12:0) + Glycerol 3-phosphate -> 1-dodecanoyl-sn-glycerol 3-phosphate + H+ + Phosphate  (cytosol)

9. 1-tetradecanoyl-sn-glycerol 3-phosphate O-acyltransferase (n-C12:0) (AGPAT120), EC 2.3.1.51
   1-dodecanoyl-sn-glycerol 3-phosphate + Dodecanoyl-ACP (n-C12:0ACP) -> Acyl carrier protein + 1,2-didodecanoyl-sn-glycerol 3-phosphate  (cytosol)
   Genes: k141_65_13

10. CDP-diacylglycerol synthetase (n-C12:0) (DASYN120), EC 2.7.7.41
   CTP + H+ + 1,2-didodecanoyl-sn-glycerol 3-phosphate -> CDP-1,2-didodecanoylglycerol + Diphosphate  (cytosol)
   Genes: k141_23_262 or k141_68_115

11. Phosphatidylglycerol synthase (n-C12:0) (PGSA120), EC 2.7.8.5
   CDP-1,2-didodecanoylglycerol + Glycerol 3-phosphate -> CMP + H+ + Phosphatidylglycerophosphate (didodecanoyl, n-C12:0)  (cytosol)

12. Phosphatidylserine syntase (n-C12:0) (PSSA120), EC 2.7.8.8
   CDP-1,2-didodecanoylglycerol + L-Serine -> CMP + H+ + Phosphatidylserine (didodecanoyl, n-C12:0)  (cytosol)
   Genes: k141_68_33

13. Phosphatidylserine decarboxylase (n-C12:0) (PSD120), EC 4.1.1.65
   H+ + Phosphatidylserine (didodecanoyl, n-C12:0) -> CO2 + Phosphatidylethanolamine (didodecanoyl, n-C12:0)  (cytosol)
   Genes: k141_68_34

14. Phosphatidate phosphatase (n-C12:0) (PAPA120)
   H2O + 1,2-didodecanoyl-sn-glycerol 3-phosphate -> 1,2-Diacyl-sn-glycerol (didodecanoyl, n-C12:0) + Phosphate  (cytosol)

15. Diacylglycerol kinase (n-C12:0) (DAGK120)
   1,2-Diacyl-sn-glycerol (didodecanoyl, n-C12:0) + ATP -> ADP + H+ + 1,2-didodecanoyl-sn-glycerol 3-phosphate  (cytosol)
   Genes: k141_15_14 or k141_59_39

16. Acyl-(acyl carrier protein):phosphate acyltransferase (C14:1) (ACPPAT141)
   H+ + Phosphate + Cis-tetradec-7-enoyl-[acyl-carrier protein] (n-C14:1) -> Acyl carrier protein + Tetradecanoyl-phosphate (n-C14:1)  (cytosol)
   Genes: k141_4_57

17. Acylphosphatase (C14:1) (APH141)
   H2O + Tetradecanoyl-phosphate (n-C14:1) -> 2 H+ + Phosphate + Tetradecenoate (n-C14:1)  (cytosol)

18. 2-acyl-glycerophospho-ethanolamine acyltransferase (n-C14:1) (2AGPEAT141)
   2-Acyl-sn-glycero-3-phosphoethanolamine (n-C14:1) + ATP + Tetradecenoate (n-C14:1) -> AMP + Phosphatidylethanolamine (ditetradec-7-enoyl, n-C14:1) + Diphosphate  (cytosol)
   Genes: k141_59_18

19. 2-acyl-glycerophospho-glycerol acyltransferase (n-C14:1) (2AGPGAT141)
   2-Acyl-sn-glycero-3-phosphoglycerol (n-C14:1) + ATP + Tetradecenoate (n-C14:1) -> AMP + Phosphatidylglycerol (ditetradec-7-enoyl, n-C14:1) + Diphosphate  (cytosol)
   Genes: k141_59_18

20. Acyl-(acyl carrier protein):phosphate acyltransferase (C16:1) (ACPPAT161)
   H+ + Cis-hexadec-9-enoyl-[acyl-carrier protein] (n-C16:1) + Phosphate -> Acyl carrier protein + Hexadecanoyl-phosphate (n-C16:1)  (cytosol)
   Genes: k141_4_57

21. Acylphosphatase (C16:1) (APH161)
   H2O + Hexadecanoyl-phosphate (n-C16:1) -> 2 H+ + Hexadecenoate (n-C16:1) + Phosphate  (cytosol)

22. 2-acyl-glycerophospho-ethanolamine acyltransferase (n-C16:1) (2AGPEAT161)
   2-Acyl-sn-glycero-3-phosphoethanolamine (n-C16:1) + ATP + Hexadecenoate (n-C16:1) -> AMP + Phosphatidylethanolamine (dihexadec-9enoyl, n-C16:1) + Diphosphate  (cytosol)
   Genes: k141_59_18

23. Diacylglycerol kinase (n-C14:0) (DAGK140)
   1,2-Diacyl-sn-glycerol (ditetradecanoyl, n-C14:0) + ATP -> ADP + H+ + 1,2-ditetradecanoyl-sn-glycerol 3-phosphate  (cytosol)
   Genes: k141_15_14 or k141_59_39

24. CDP-diacylglycerol synthetase (n-C14:0) (DASYN140), EC 2.7.7.41
   CTP + H+ + 1,2-ditetradecanoyl-sn-glycerol 3-phosphate -> CDP-1,2-ditetradecanoylglycerol + Diphosphate  (cytosol)
   Genes: k141_23_262 or k141_68_115

25. Phosphatidylglycerol synthase (n-C14:0) (PGSA140)
   CDP-1,2-ditetradecanoylglycerol + Glycerol 3-phosphate -> CMP + H+ + Phosphatidylglycerophosphate (ditetradecanoyl, n-C14:0)  (cytosol)

26. Phosphatidylglycerol phosphate phosphatase (n-C14:0) (PGPP140)
   H2O + Phosphatidylglycerophosphate (ditetradecanoyl, n-C14:0) -> Phosphatidylglycerol (ditetradecanoyl, n-C14:0) + Phosphate  (cytosol)

27. Diacylglycerol kinase (n-C14:1) (DAGK141)
   1,2-Diacyl-sn-glycerol (ditetradec-7-enoyl, n-C14:1) + ATP -> ADP + H+ + 1,2-ditetradec-7-enoyl-sn-glycerol 3-phosphate  (cytosol)
   Genes: k141_59_39

28. CDP-diacylglycerol synthetase (n-C14:1) (DASYN141), EC 2.7.7.41
   CTP + H+ + 1,2-ditetradec-7-enoyl-sn-glycerol 3-phosphate -> CDP-1,2-ditetradec-7-enoylglycerol + Diphosphate  (cytosol)
   Genes: k141_23_262 or k141_68_115

29. Phosphatidylglycerol synthase (n-C14:1) (PGSA141)
   CDP-1,2-ditetradec-7-enoylglycerol + Glycerol 3-phosphate -> CMP + H+ + Phosphatidylglycerophosphate (ditetradec-7-enoyl, n-C14:1)  (cytosol)

30. Phosphatidylserine syntase (n-C14:1) (PSSA141)
   CDP-1,2-ditetradec-7-enoylglycerol + L-Serine -> CMP + H+ + Phosphatidylserine (ditetradec-7-enoyl, n-C14:1)  (cytosol)
   Genes: k141_68_33

31. Phosphatidylserine decarboxylase (n-C14:1) (PSD141)
   H+ + Phosphatidylserine (ditetradec-7-enoyl, n-C14:1) -> CO2 + Phosphatidylethanolamine (ditetradec-7-enoyl, n-C14:1)  (cytosol)
   Genes: k141_68_34

32. Diacylglycerol kinase (n-C16:0) (DAGK160), EC 2.7.1.107
   1,2-Diacyl-sn-glycerol (dihexadecanoyl, n-C16:0) + ATP -> ADP + H+ + 1,2-dihexadecanoyl-sn-glycerol 3-phosphate  (cytosol)
   Genes: k141_15_14 or k141_59_39

33. CDP-diacylglycerol synthetase (n-C16:0) (DASYN160), EC 2.7.7.41
   CTP + H+ + 1,2-dihexadecanoyl-sn-glycerol 3-phosphate -> CDP-1,2-dihexadecanoylglycerol + Diphosphate  (cytosol)
   Genes: k141_23_262 or k141_68_115

34. CLS
   CDP-1,2-dihexadecanoylglycerol + Phosphatidylglycerol (dihexadecanoyl, n-C16:0) <-> Cardiolipin (tetrahexadecanoyl, n-C16:0) + CMP + H+  (cytosol)

35. Cardiolipin synthase (n-C16:0) (CLPNS160)
   2 Phosphatidylglycerol (dihexadecanoyl, n-C16:0) <-> Cardiolipin (tetrahexadecanoyl, n-C16:0) + Glycerol  (cytosol)
   Genes: k141_68_89

36. Phosphatidylglycerol synthase (n-C16:0) (PGSA160), EC 2.7.8.5
   CDP-1,2-dihexadecanoylglycerol + Glycerol 3-phosphate -> CMP + H+ + Phosphatidylglycerophosphate (dihexadecanoyl, n-C16:0)  (cytosol)

37. Phosphatidylglycerol phosphate phosphatase (n-C16:0) (PGPP160), EC 3.1.3.27
   H2O + Phosphatidylglycerophosphate (dihexadecanoyl, n-C16:0) -> Phosphatidylglycerol (dihexadecanoyl, n-C16:0) + Phosphate  (cytosol)
   Genes: k141_15_14

38. Diacylglycerol kinase (n-C16:1) (DAGK161)
   1,2-Diacyl-sn-glycerol (dihexadec-9-enoyl, n-C16:1) + ATP -> ADP + H+ + 1,2-dihexadec-9-enoyl-sn-glycerol 3-phosphate  (cytosol)
   Genes: k141_15_14 or k141_59_39

39. CDP-diacylglycerol synthetase (n-C16:1) (DASYN161), EC 2.7.7.41
   CTP + H+ + 1,2-dihexadec-9-enoyl-sn-glycerol 3-phosphate -> CDP-1,2-dihexadec-9-enoylglycerol + Diphosphate  (cytosol)
   Genes: k141_23_262 or k141_68_115

40. Phosphatidylglycerol synthase (n-C16:1) (PGSA161), EC 2.7.8.5
   CDP-1,2-dihexadec-9-enoylglycerol + Glycerol 3-phosphate -> CMP + H+ + Phosphatidylglycerophosphate (dihexadec-9-enoyl, n-C16:1)  (cytosol)

41. Phosphatidylglycerol phosphate phosphatase (n-C16:1) (PGPP161), EC 3.1.3.27
   H2O + Phosphatidylglycerophosphate (dihexadec-9-enoyl, n-C16:1) -> Phosphatidylglycerol (dihexadec-9-enoyl, n-C16:1) + Phosphate  (cytosol)

42. Phosphatidylserine syntase (n-C16:1) (PSSA161), EC 2.7.8.8
   CDP-1,2-dihexadec-9-enoylglycerol + L-Serine -> CMP + H+ + Phosphatidylserine (dihexadec-9-enoyl, n-C16:1)  (cytosol)
   Genes: k141_68_33

43. Phosphatidylserine decarboxylase (n-C16:1) (PSD161), EC 4.1.1.65
   H+ + Phosphatidylserine (dihexadec-9-enoyl, n-C16:1) -> CO2 + Phosphatidylethanolamine (dihexadec-9enoyl, n-C16:1)  (cytosol)
   Genes: k141_68_34

44. Diacylglycerol kinase (n-C18:0) (DAGK180)
   1,2-Diacyl-sn-glycerol (dioctadecanoyl, n-C18:0) + ATP -> ADP + H+ + 1,2-dioctadecanoyl-sn-glycerol 3-phosphate  (cytosol)
   Genes: k141_15_14 or k141_59_39

45. CDP-diacylglycerol synthetase (n-C18:0) (DASYN180), EC 2.7.7.41
   CTP + H+ + 1,2-dioctadecanoyl-sn-glycerol 3-phosphate -> CDP-1,2-dioctadecanoylglycerol + Diphosphate  (cytosol)
   Genes: k141_23_262 or k141_68_115

46. Phosphatidylglycerol synthase (n-C18:0) (PGSA180), EC 2.7.8.5
   CDP-1,2-dioctadecanoylglycerol + Glycerol 3-phosphate -> CMP + H+ + Phosphatidylglycerophosphate (dioctadecanoyl, n-C18:0)  (cytosol)

47. Phosphatidylglycerol phosphate phosphatase (n-C18:0) (PGPP180), EC 3.1.3.27
   H2O + Phosphatidylglycerophosphate (dioctadecanoyl, n-C18:0) -> Phosphatidylglycerol (dioctadecanoyl, n-C18:0) + Phosphate  (cytosol)

48. Diacylglycerol kinase (n-C18:1) (DAGK181)
   1,2-Diacyl-sn-glycerol (dioctadec-11-enoyl, n-C18:1) + ATP -> ADP + H+ + 1,2-dioctadec-11-enoyl-sn-glycerol 3-phosphate  (cytosol)
   Genes: k141_15_14 or k141_59_39

49. CDP-diacylglycerol synthetase (n-C18:1) (DASYN181), EC 2.7.7.41
   CTP + H+ + 1,2-dioctadec-11-enoyl-sn-glycerol 3-phosphate -> CDP-1,2-dioctadec-11-enoylglycerol + Diphosphate  (cytosol)
   Genes: k141_23_262 or k141_68_115

50. Phosphatidylglycerol synthase (n-C18:1) (PGSA181), EC 2.7.8.5
   CDP-1,2-dioctadec-11-enoylglycerol + Glycerol 3-phosphate -> CMP + H+ + Phosphatidylglycerophosphate (dioctadec-11-enoyl, n-C18:1)  (cytosol)

51. Glycerol 3 phosphate dehydrogenase  NAD (G3PD1ir), EC 1.1.1.8, 1.1.1.94
   Dihydroxyacetone phosphate + H+ + NADH <-> Glycerol 3-phosphate + NAD+  (cytosol)
   Genes: k141_23_49

52. Glycerol-3-phosphate acyltransferase (C12:0) (G3PAT120), EC 2.3.1.15
   Dodecanoyl-ACP (n-C12:0ACP) + Glycerol 3-phosphate -> 1-dodecanoyl-sn-glycerol 3-phosphate + Acyl carrier protein  (cytosol)
   Genes: k141_4_57

53. Glycerol-3-phosphate acyltransferase (C14:1) (G3PAT141), EC 2.3.1.15
   Glycerol 3-phosphate + Cis-tetradec-7-enoyl-[acyl-carrier protein] (n-C14:1) -> 1-tetradec-7-enoyl-sn-glycerol 3-phosphate + Acyl carrier protein  (cytosol)
   Genes: k141_4_57

54. 1-tetradec-7-enoyl-sn-glycerol 3-phosphate O-acyltransferase (n-C14:1) (AGPAT141), EC 2.3.1.51
   1-tetradec-7-enoyl-sn-glycerol 3-phosphate + Cis-tetradec-7-enoyl-[acyl-carrier protein] (n-C14:1) -> Acyl carrier protein + 1,2-ditetradec-7-enoyl-sn-glycerol 3-phosphate  (cytosol)
   Genes: k141_65_13

55. Glycerol-3-phosphate acyltransferase (C16:1) (G3PAT161), EC 2.3.1.15
   Glycerol 3-phosphate + Cis-hexadec-9-enoyl-[acyl-carrier protein] (n-C16:1) -> 1-hexadec-9-enoyl-sn-glycerol 3-phosphate + Acyl carrier protein  (cytosol)
   Genes: k141_4_57

56. 1-hexadec-7-enoyl-sn-glycerol 3-phosphate O-acyltransferase (n-C16:1) (AGPAT161), EC 2.3.1.51
   1-hexadec-9-enoyl-sn-glycerol 3-phosphate + Cis-hexadec-9-enoyl-[acyl-carrier protein] (n-C16:1) -> Acyl carrier protein + 1,2-dihexadec-9-enoyl-sn-glycerol 3-phosphate  (cytosol)
   Genes: k141_65_13

57. Lysophospholipase L2 (2-acylglycerophosphoethanolamine, n-C14:1) (LPLIPAL2E141)
   2-Acyl-sn-glycero-3-phosphoethanolamine (n-C14:1) + H2O -> Sn-Glycero-3-phosphoethanolamine + H+ + Tetradecenoate (n-C14:1)  (cytosol)

58. Glycerophosphodiester phosphodiesterase (Glycerophosphoethanolamine) (GPDDA2), EC 3.1.4.2, 3.1.4.46
   Sn-Glycero-3-phosphoethanolamine + H2O -> Ethanolamine + Glycerol 3-phosphate + H+  (cytosol)

59. Lysophospholipase L2 (2-acylglycerophosphoethanolamine, n-C16:1) (LPLIPAL2E161)
   2-Acyl-sn-glycero-3-phosphoethanolamine (n-C16:1) + H2O -> Sn-Glycero-3-phosphoethanolamine + H+ + Hexadecenoate (n-C16:1)  (cytosol)

60. Phosphatidylglycerol phosphate phosphatase (periplasm, n-C14:0) (PGPP120pp), EC 3.1.3.27
   H2O + Phosphatidylglycerophosphate (didodecanoyl, n-C12:0) -> Phosphatidylglycerol (didodecanoyl, n-C12:0) + Phosphate  (periplasm)

61. Cardiolipin synthase (periplasmic, n-C12:0) (CLPNS120pp)
   2 Phosphatidylglycerol (didodecanoyl, n-C12:0) <-> Cardiolipin (tetradodecanoyl, n-C12:0) + Glycerol  (periplasm)
   Genes: k141_23_124 or k141_68_89

62. Cardiolipin hydrolase (periplasm, n-C12:0) (CLPNH120pp)
   Cardiolipin (tetradodecanoyl, n-C12:0) + H2O -> H+ + 1,2-didodecanoyl-sn-glycerol 3-phosphate + Phosphatidylglycerol (didodecanoyl, n-C12:0)  (periplasm)

63. Phospholipase A2 (phosphatidate, n-C12:0) (periplasm) (PLIPA2A120pp), EC 3.1.1.4
   H2O + 1,2-didodecanoyl-sn-glycerol 3-phosphate -> 1-dodecanoyl-sn-glycerol 3-phosphate + Dodecanoate (n-C12:0) + H+  (periplasm)

64. Lysophospholipase L1 (2-acylglycerophosphotidate, n-C12:0) (periplasm) (LPLIPAL1A120pp), EC 3.1.1.5
   1-dodecanoyl-sn-glycerol 3-phosphate + H2O -> Dodecanoate (n-C12:0) + Glycerol 3-phosphate + H+  (periplasm)

65. Phospholipase A1 (phosphatidylglycerol, n-C12:0) (periplasm) (PLIPA1G120pp)
   H2O + Phosphatidylglycerol (didodecanoyl, n-C12:0) -> 2-Acyl-sn-glycero-3-phosphoglycerol (n-C12:0) + Dodecanoate (n-C12:0) + H+  (periplasm)

66. Cardiolipin synthase (periplasmic, n-C14:0) (CLPNS140pp)
   2 Phosphatidylglycerol (ditetradecanoyl, n-C14:0) <-> Cardiolipin (tetratetradecanoyl, n-C14:0) + Glycerol  (periplasm)
   Genes: k141_23_124 or k141_68_89

67. Cardiolipin hydrolase (periplasm, n-C14:0) (CLPNH140pp)
   Cardiolipin (tetratetradecanoyl, n-C14:0) + H2O -> H+ + 1,2-ditetradecanoyl-sn-glycerol 3-phosphate + Phosphatidylglycerol (ditetradecanoyl, n-C14:0)  (periplasm)

68. Phosphatidate phosphatase (periplasmic, n-C14:0) (PAPA140pp)
   H2O + 1,2-ditetradecanoyl-sn-glycerol 3-phosphate -> 1,2-Diacyl-sn-glycerol (ditetradecanoyl, n-C14:0) + Phosphate  (periplasm)

69. Cardiolipin synthase (periplasmic, n-C14:1) (CLPNS141pp)
   2 Phosphatidylglycerol (ditetradec-7-enoyl, n-C14:1) <-> Cardiolipin (tetratetradec-7-enoyl, n-C14:1) + Glycerol  (periplasm)
   Genes: k141_23_124 or k141_68_89

70. Cardiolipin hydrolase (periplasm, n-C14:1) (CLPNH141pp)
   Cardiolipin (tetratetradec-7-enoyl, n-C14:1) + H2O -> H+ + 1,2-ditetradec-7-enoyl-sn-glycerol 3-phosphate + Phosphatidylglycerol (ditetradec-7-enoyl, n-C14:1)  (periplasm)

71. Phosphatidate phosphatase (periplasmic, n-C14:1) (PAPA141pp)
   H2O + 1,2-ditetradec-7-enoyl-sn-glycerol 3-phosphate -> 1,2-Diacyl-sn-glycerol (ditetradec-7-enoyl, n-C14:1) + Phosphate  (periplasm)

72. Phospholipase A1 (phosphatidylglycerol, n-C14:1) (periplasm) (PLIPA1G141pp)
   H2O + Phosphatidylglycerol (ditetradec-7-enoyl, n-C14:1) -> 2-Acyl-sn-glycero-3-phosphoglycerol (n-C14:1) + H+ + Tetradecenoate (n-C14:1)  (periplasm)

73. Cardiolipin synthase (periplasmic, n-C16:0) (CLPNS160pp)
   2 Phosphatidylglycerol (dihexadecanoyl, n-C16:0) <-> Cardiolipin (tetrahexadecanoyl, n-C16:0) + Glycerol  (periplasm)
   Genes: k141_23_124 or k141_68_89

74. Cardiolipin hydrolase (periplasm, n-C16:0) (CLPNH160pp)
   Cardiolipin (tetrahexadecanoyl, n-C16:0) + H2O -> H+ + 1,2-dihexadecanoyl-sn-glycerol 3-phosphate + Phosphatidylglycerol (dihexadecanoyl, n-C16:0)  (periplasm)

75. Phosphatidate phosphatase (periplasmic, n-C16:0) (PAPA160pp), EC 3.1.3.4
   H2O + 1,2-dihexadecanoyl-sn-glycerol 3-phosphate -> 1,2-Diacyl-sn-glycerol (dihexadecanoyl, n-C16:0) + Phosphate  (periplasm)

76. Cardiolipin synthase (periplasmic, n-C16:1) (CLPNS161pp)
   2 Phosphatidylglycerol (dihexadec-9-enoyl, n-C16:1) <-> Cardiolipin (tetrahexadec-9-enoyl, n-C16:1) + Glycerol  (periplasm)
   Genes: k141_23_124 or k141_68_89

77. Cardiolipin hydrolase (periplasm, n-C16:1) (CLPNH161pp)
   Cardiolipin (tetrahexadec-9-enoyl, n-C16:1) + H2O -> H+ + 1,2-dihexadec-9-enoyl-sn-glycerol 3-phosphate + Phosphatidylglycerol (dihexadec-9-enoyl, n-C16:1)  (periplasm)

78. Phosphatidate phosphatase (periplasmic, n-C16:1) (PAPA161pp)
   H2O + 1,2-dihexadec-9-enoyl-sn-glycerol 3-phosphate -> 1,2-Diacyl-sn-glycerol (dihexadec-9-enoyl, n-C16:1) + Phosphate  (periplasm)

79. Cardiolipin synthase (periplasmic, n-C18:0) (CLPNS180pp)
   2 Phosphatidylglycerol (dioctadecanoyl, n-C18:0) <-> Cardiolipin (tetraoctadecanoyl, n-C18:0) + Glycerol  (periplasm)
   Genes: k141_23_124 or k141_68_89

80. Cardiolipin hydrolase (periplasm, n-C18:0) (CLPNH180pp)
   Cardiolipin (tetraoctadecanoyl, n-C18:0) + H2O -> H+ + 1,2-dioctadecanoyl-sn-glycerol 3-phosphate + Phosphatidylglycerol (dioctadecanoyl, n-C18:0)  (periplasm)

81. Phosphatidate phosphatase (periplasmic, n-C18:0) (PAPA180pp)
   H2O + 1,2-dioctadecanoyl-sn-glycerol 3-phosphate -> 1,2-Diacyl-sn-glycerol (dioctadecanoyl, n-C18:0) + Phosphate  (periplasm)

82. Cardiolipin synthase (periplasmic, n-C18:1) (CLPNS181pp)
   2 Phosphatidylglycerol (dioctadec-11-enoyl, n-C18:1) <-> Cardiolipin (tetraoctadec-11-enoyl, n-C18:1) + Glycerol  (periplasm)
   Genes: k141_23_124 or k141_68_89

83. Cardiolipin hydrolase (periplasm, n-C18:1) (CLPNH181pp)
   Cardiolipin (tetraoctadec-11-enoyl, n-C18:1) + H2O -> H+ + 1,2-dioctadec-11-enoyl-sn-glycerol 3-phosphate + Phosphatidylglycerol (dioctadec-11-enoyl, n-C18:1)  (periplasm)

84. Phosphatidate phosphatase (periplasmic, n-C18:1) (PAPA181pp)
   H2O + 1,2-dioctadec-11-enoyl-sn-glycerol 3-phosphate -> 1,2-Diacyl-sn-glycerol (dioctadec-11-enoyl, n-C18:1) + Phosphate  (periplasm)

85. Phospholipase A1 (phosphatidylglycerol, n-C18:1) (periplasm) (PLIPA1G181pp)
   H2O + Phosphatidylglycerol (dioctadec-11-enoyl, n-C18:1) -> 2-Acyl-sn-glycero-3-phosphoglycerol (n-C18:1) + H+ + Octadecenoate (n-C18:1)  (periplasm)

86. Phosphatidylglycerol phosphate phosphatase (periplasm, n-C14:0) (PGPP140pp)
   H2O + Phosphatidylglycerophosphate (ditetradecanoyl, n-C14:0) -> Phosphatidylglycerol (ditetradecanoyl, n-C14:0) + Phosphate  (periplasm)

87. Phosphatidylglycerol phosphate phosphatase (periplasm, n-C14:1) (PGPP141pp)
   H2O + Phosphatidylglycerophosphate (ditetradec-7-enoyl, n-C14:1) -> Phosphatidylglycerol (ditetradec-7-enoyl, n-C14:1) + Phosphate  (periplasm)

88. Phosphatidylglycerol phosphate phosphatase (periplasm, n-C16:0) (PGPP160pp), EC 3.1.3.27
   H2O + Phosphatidylglycerophosphate (dihexadecanoyl, n-C16:0) -> Phosphatidylglycerol (dihexadecanoyl, n-C16:0) + Phosphate  (periplasm)

89. Phosphatidylglycerol phosphate phosphatase (periplasm, n-C18:0) (PGPP180pp), EC 3.1.3.27
   H2O + Phosphatidylglycerophosphate (dioctadecanoyl, n-C18:0) -> Phosphatidylglycerol (dioctadecanoyl, n-C18:0) + Phosphate  (periplasm)

90. Phosphatidylglycerol phosphate phosphatase (periplasm, n-C18:1) (PGPP181pp), EC 3.1.3.27
   H2O + Phosphatidylglycerophosphate (dioctadec-11-enoyl, n-C18:1) -> Phosphatidylglycerol (dioctadec-11-enoyl, n-C18:1) + Phosphate  (periplasm)

91. Phospholipase A1 (phosphatidylethanolamine, n-C14:0) (periplasm) (PLIPA1E140pp)
   H2O + Phosphatidylethanolamine (ditetradecanoyl, n-C14:0) -> 2-Acyl-sn-glycero-3-phosphoethanolamine (n-C14:0) + H+ + Tetradecanoate (n-C14:0)  (periplasm)

92. Phospholipase A1 (phosphatidylethanolamine, n-C14:1) (periplasm) (PLIPA1E141pp)
   H2O + Phosphatidylethanolamine (ditetradec-7-enoyl, n-C14:1) -> 2-Acyl-sn-glycero-3-phosphoethanolamine (n-C14:1) + H+ + Tetradecenoate (n-C14:1)  (periplasm)

93. Phospholipase A1 (phosphatidylethanolamine, n-C16:0) (periplasm) (PLIPA1E160pp), EC 3.1.1.32
   H2O + Phosphatidylethanolamine (dihexadecanoyl, n-C16:0) -> 2-Acyl-sn-glycero-3-phosphoethanolamine (n-C16:0) + H+ + Hexadecanoate (n-C16:0)  (periplasm)

94. Phospholipase A1 (phosphatidylethanolamine, n-C16:1) (periplasm) (PLIPA1E161pp)
   H2O + Phosphatidylethanolamine (dihexadec-9enoyl, n-C16:1) -> 2-Acyl-sn-glycero-3-phosphoethanolamine (n-C16:1) + H+ + Hexadecenoate (n-C16:1)  (periplasm)

95. Phospholipase A1 (phosphatidylethanolamine, n-C18:0) (periplasm) (PLIPA1E180pp), EC 3.1.1.32
   H2O + Phosphatidylethanolamine (dioctadecanoyl, n-C18:0) -> 2-Acyl-sn-glycero-3-phosphoethanolamine (n-C18:0) + H+ + Octadecanoate (n-C18:0)  (periplasm)

96. Phospholipase A1 (phosphatidylethanolamine, n-C18:1) (periplasm) (PLIPA1E181pp)
   H2O + Phosphatidylethanolamine (dioctadec-11-enoyl, n-C18:1) -> 2-Acyl-sn-glycero-3-phosphoethanolamine (n-C18:1) + H+ + Octadecenoate (n-C18:1)  (periplasm)

97. Phospholipase A2 (phosphatidylethanolamine, n-C12:0) (periplasm) (PLIPA2E120pp)
   H2O + Phosphatidylethanolamine (didodecanoyl, n-C12:0) -> 1-Acyl-sn-glycero-3-phosphoethanolamine (n-C12:0) + Dodecanoate (n-C12:0) + H+  (periplasm)

98. Lysophospholipase L1 (2-acylglycerophosphoethanolamine, n-C12:0) (periplasm) (LPLIPAL1E120pp)
   1-Acyl-sn-glycero-3-phosphoethanolamine (n-C12:0) + H2O -> Dodecanoate (n-C12:0) + Sn-Glycero-3-phosphoethanolamine + H+  (periplasm)

99. Glycerophosphodiester phosphodiesterase (Glycerophosphoethanolamine) (GPDDA2pp), EC 3.1.4.2, 3.1.4.46
   Sn-Glycero-3-phosphoethanolamine + H2O -> Ethanolamine + Glycerol 3-phosphate + H+  (periplasm)